Nucleotide metabolism - Venturia canescens
KEGG pathway vcan01232
Organism: Venturia canescens (Eukaryotes > Animals > Insects > Hymenoptera)
Derived from the reference map by orthology, which does not show that the pathway is active here.
Class: Pathway map

Deoxyribonucleotide biosynthesis, ADP/GDP/CDP/UDP => dATP/dGTP/dCTP/dUTP (module M00053, complete in this genome):
(1) ADP => dADP. dADP + Thioredoxin disulfide + H2O <=> Thioredoxin + ADP (R02017, EC 1.17.4.1). Catalysed by ribonucleoside-diphosphate reductase subunit M1: RnrL (122410579); ribonucleoside-diphosphate reductase subunit M2: RnrS (122416224).
(2) dADP <=> dATP. ATP + dADP <=> ADP + dATP (R01137, EC 2.7.4.6). Catalysed by nucleoside-diphosphate kinase: nmdyn-D6 (122411215), awd (122417263), nmdyn-D7 (122417719).
(3) New starting compound: GDP => dGDP. dGDP + Thioredoxin disulfide + H2O <=> GDP + Thioredoxin (R02019, EC 1.17.4.1). Catalysed by ribonucleoside-diphosphate reductase subunit M1: RnrL; ribonucleoside-diphosphate reductase subunit M2: RnrS.
(4) dGDP <=> dGTP. ATP + dGDP <=> ADP + dGTP (R01857, EC 2.7.4.6). Catalysed by nucleoside-diphosphate kinase: nmdyn-D6, awd, nmdyn-D7.
(5) New starting compound: CDP => dCDP. dCDP + Thioredoxin disulfide + H2O <=> Thioredoxin + CDP (R02024, EC 1.17.4.1). Catalysed by ribonucleoside-diphosphate reductase subunit M1: RnrL; ribonucleoside-diphosphate reductase subunit M2: RnrS.
(6) dCDP <=> dCTP. ATP + dCDP <=> ADP + dCTP (R02326, EC 2.7.4.6). Catalysed by nucleoside-diphosphate kinase: nmdyn-D6, awd, nmdyn-D7.
(7) New starting compound: UDP <=> dUDP. dUDP + Thioredoxin disulfide + H2O <=> Thioredoxin + UDP (R02018, EC 1.17.4.1). Catalysed by ribonucleoside-diphosphate reductase subunit M1: RnrL; ribonucleoside-diphosphate reductase subunit M2: RnrS.
(8) dUDP <=> dUTP. ATP + dUDP <=> ADP + dUTP (R02331, EC 2.7.4.6). Catalysed by nucleoside-diphosphate kinase: nmdyn-D6, awd, nmdyn-D7.

Adenine ribonucleotide degradation, AMP => Urate (module M00958, complete in this genome):
(1) AMP => IMP. AMP + H2O <=> IMP + Ammonia (R00181, EC 3.5.4.6). Catalysed by AMP deaminase: AMPdeam (122409485).
(2) IMP => Inosine. IMP + H2O <=> Inosine + Orthophosphate (R01126, EC 3.1.3.5). Catalysed by 5'-nucleotidase: Nt5b (122406907); 5'-nucleotidase: 122413969, 122417751.
(3) From the substrate of step 1: AMP => Adenosine. AMP + H2O <=> Adenosine + Orthophosphate (R00183, EC 3.1.3.5). Catalysed by 5'-nucleotidase: Nt5b; 5'-nucleotidase: 122413969, 122417751.
(4) Adenosine => Inosine. Adenosine + H2O <=> Inosine + Ammonia (R01560, EC 3.5.4.4). Catalysed by adenosine deaminase CECR1: 122417739.
(5) Inosine <=> Hypoxanthine. Inosine + Orthophosphate <=> Hypoxanthine + alpha-D-Ribose 1-phosphate (R01863, EC 2.4.2.1). Catalysed by purine-nucleoside phosphorylase: 122418015.
(6) Hypoxanthine => Xanthine. Hypoxanthine + NAD+ + H2O <=> Xanthine + NADH + H+ (R01768, EC 1.17.1.4). Catalysed by xanthine dehydrogenase/oxidase: ry (122408780), 122413991. Alternatively: Hypoxanthine + Oxygen + H2O <=> Xanthine + Hydrogen peroxide (R01769, EC 1.17.3.2). Catalysed by xanthine dehydrogenase/oxidase: ry, 122413991.
(7) Xanthine => Urate. Xanthine + NAD+ + H2O <=> Urate + NADH + H+ (R02103, EC 1.17.1.4). Catalysed by xanthine dehydrogenase/oxidase: ry, 122413991. Alternatively: Xanthine + H2O + Oxygen <=> Urate + Hydrogen peroxide (R02107, EC 1.17.3.2). Catalysed by xanthine dehydrogenase/oxidase: ry, 122413991.

Adenine ribonucleotide biosynthesis, IMP => ADP,ATP (module M00049, complete in this genome):
(1) IMP => N6-(1,2-Dicarboxyethyl)-AMP. GTP + IMP + L-Aspartate <=> GDP + Orthophosphate + N6-(1,2-Dicarboxyethyl)-AMP (R01135, EC 6.3.4.4). Catalysed by adenylosuccinate synthase: AdSS (122409880).
(2) N6-(1,2-Dicarboxyethyl)-AMP => AMP. N6-(1,2-Dicarboxyethyl)-AMP <=> Fumarate + AMP (R01083, EC 4.3.2.2). Catalysed by adenylosuccinate lyase: AdSL (122414586).
(3) AMP <=> ADP. ATP + AMP <=> 2 ADP (R00127, EC 2.7.4.3). Catalysed by adenylate kinase: 122411679, Ak1 (122411902), Ak2 (122416017); adenylate kinase: Ak6 (122413425). Alternatively: Nucleoside triphosphate + AMP <=> NDP + ADP (R00333, EC 2.7.4.10). Catalysed by nucleoside-triphosphate--adenylate kinase: Ak3 (122416195).
(4) ADP <=> ATP. ATP + NDP <=> ADP + Nucleoside triphosphate (R00331, EC 2.7.4.6). Catalysed by nucleoside-diphosphate kinase: nmdyn-D6, awd, nmdyn-D7.

Guanine ribonucleotide biosynthesis, IMP => GDP,GTP (module M00050, complete in this genome):
(1) IMP => Xanthosine 5'-phosphate. IMP + NAD+ + H2O <=> Xanthosine 5'-phosphate + NADH + H+ (R01130, EC 1.1.1.205). Catalysed by IMP dehydrogenase: ras (122411808).
(2) Xanthosine 5'-phosphate => GMP. ATP + Xanthosine 5'-phosphate + Ammonia <=> AMP + Diphosphate + GMP (R01230, EC 6.3.5.2). Catalysed by GMP synthase (glutamine-hydrolysing): bur (122407699). Alternatively: ATP + Xanthosine 5'-phosphate + L-Glutamine + H2O <=> AMP + Diphosphate + GMP + L-Glutamate (R01231, EC 6.3.5.2). Catalysed by GMP synthase (glutamine-hydrolysing): bur.
(3) GMP <=> GDP. ATP + GMP <=> ADP + GDP (R00332, EC 2.7.4.8). Catalysed by guanylate kinase: 122412455.
(4) GDP <=> GTP. ATP + GDP <=> ADP + GTP (R00330, EC 2.7.4.6). Catalysed by nucleoside-diphosphate kinase: nmdyn-D6, awd, nmdyn-D7.

Pyrimidine ribonucleotide biosynthesis, UMP => UDP/UTP,CDP/CTP (module M00052, complete in this genome):
(1) UMP <=> UDP. ATP + UMP <=> ADP + UDP (R00158, EC 2.7.4.14). Catalysed by UMP-CMP kinase: Dak1 (122408139).
(2) UDP <=> UTP. ATP + UDP <=> ADP + UTP (R00156, EC 2.7.4.6). Catalysed by nucleoside-diphosphate kinase: nmdyn-D6, awd, nmdyn-D7.
(3) UTP => CTP. ATP + UTP + Ammonia <=> ADP + Orthophosphate + CTP (R00571, EC 6.3.4.2). Catalysed by CTP synthase: Ctps (122419075). Alternatively: ATP + UTP + L-Glutamine + H2O <=> ADP + Orthophosphate + CTP + L-Glutamate (R00573, EC 6.3.4.2). Catalysed by CTP synthase: Ctps.
(4) CTP <=> CDP. ATP + CDP <=> ADP + CTP (R00570, EC 2.7.4.6). Catalysed by nucleoside-diphosphate kinase: nmdyn-D6, awd, nmdyn-D7.

Guanine ribonucleotide degradation, GMP => Urate (module M00959, complete in this genome):
(1) GMP => Guanosine. GMP + H2O <=> Guanosine + Orthophosphate (R01227, EC 3.1.3.5). Catalysed by 5'-nucleotidase: Nt5b; 5'-nucleotidase: 122413969, 122417751.
(2) Guanosine <=> Guanine. Guanosine + Orthophosphate <=> Guanine + alpha-D-Ribose 1-phosphate (R02147, EC 2.4.2.1). Catalysed by purine-nucleoside phosphorylase: 122418015.
(3) Guanine => Xanthine. Guanine + H2O <=> Xanthine + Ammonia (R01676, EC 3.5.4.3). Catalysed by guanine deaminase: DhpD (122413261).
(4) Xanthine => Urate. Reaction R02103 (ry, 122413991), as in step 7 of module M00958. Alternatively: Reaction R02107 (ry, 122413991), as in step 7 of module M00958.

Pyrimidine deoxyribonucleotide biosynthesis, UDP => dTTP (module M00938, partly present):
(1) UDP <=> dUDP. Reaction R02018 (RnrL, RnrS), as in step 7 of module M00053.
(2) dUDP <=> dUTP. Reaction R02331 (nmdyn-D6, awd, nmdyn-D7), as in step 8 of module M00053.
(3) dUTP => dUMP. Reaction R02100. No gene is listed for this step.
(4) dUMP => dTMP. dUMP + 5,10-Methylenetetrahydrofolate <=> Dihydrofolate + dTMP (R02101, EC 2.1.1.45). Catalysed by thymidylate synthase: Ts (122405766).
(5) dTMP => dTDP. ATP + dTMP <=> ADP + dTDP (R02094, EC 2.7.4.9). Catalysed by dTMP kinase: 122411978.
(6) dTDP <=> dTTP. ATP + dTDP <=> ADP + dTTP (R02093, EC 2.7.4.6). Catalysed by nucleoside-diphosphate kinase: nmdyn-D6, awd, nmdyn-D7.

Further reactions:
  Adenine <=> AMP. AMP + Diphosphate <=> Adenine + 5-Phospho-alpha-D-ribose 1-diphosphate (R00190, EC 2.4.2.7). Catalysed by adenine phosphoribosyltransferase: Aprt (122413478).
  GDP => GMP. GDP + H2O <=> GMP + Orthophosphate (R00328, EC 3.6.1.6). Catalysed by ectonucleoside triphosphate diphosphohydrolase 5/6: NTPase (122416326), 122417744, 122417996; soluble calcium-activated nucleotidase 1: 122413586.
  GMP => IMP. IMP + Ammonia + NADP+ <=> GMP + NADPH + H+ (R01134, EC 1.7.1.7). Catalysed by GMP reductase: 122411901.
  Deoxyguanosine => dGMP. ATP + Deoxyguanosine <=> ADP + dGMP (R01967, EC 2.7.1.145). Catalysed by deoxynucleoside kinase: dnk (122412197).
  dGMP => Deoxyguanosine. dGMP + H2O <=> Deoxyguanosine + Orthophosphate (R01968, EC 3.1.3.5, 3.1.3.89). Catalysed by 5'-nucleotidase: Nt5b; 5'-deoxynucleotidase: 122412121; 5'-nucleotidase: 122413969, 122417751.
  Deoxyguanosine <=> Guanine. Deoxyguanosine + Orthophosphate <=> Guanine + 2-Deoxy-D-ribose 1-phosphate (R01969, EC 2.4.2.1). Catalysed by purine-nucleoside phosphorylase: 122418015.
  dGMP <=> dGDP. ATP + dGMP <=> ADP + dGDP (R02090, EC 2.7.4.8). Catalysed by guanylate kinase: 122412455.
  UMP => Uridine. UMP + H2O <=> Uridine + Orthophosphate (R00963, EC 3.1.3.5). Catalysed by 5'-nucleotidase: Nt5b; 5'-nucleotidase: 122413969, 122417751.
  Uridine => UMP. ATP + Uridine <=> ADP + UMP (R00964, EC 2.7.1.48). Catalysed by uridine kinase: Uck (122410726), l(2)k01209 (122418156).
  Uridine => UMP. GTP + Uridine <=> GDP + UMP (R00968, EC 2.7.1.48). Catalysed by uridine kinase: Uck, l(2)k01209.
  Uridine <=> Uracil. Uridine + Orthophosphate <=> Uracil + alpha-D-Ribose 1-phosphate (R01876, EC 2.4.2.3). Catalysed by uridine phosphorylase: 122415009.
  CMP => Cytidine. CMP + H2O <=> Cytidine + Orthophosphate (R00511, EC 3.1.3.5, 3.1.3.91). Catalysed by 5'-nucleotidase: Nt5b; 5'-nucleotidase: 122413969, 122417751; 7-methylguanosine nucleotidase: cN-IIIB (122405863).
  Cytidine => CMP. ATP + Cytidine <=> ADP + CMP (R00513, EC 2.7.1.48). Catalysed by uridine kinase: Uck, l(2)k01209.
  CMP <=> CDP. ATP + CMP <=> ADP + CDP (R00512, EC 2.7.4.14). Catalysed by UMP-CMP kinase: Dak1.
  Cytidine => CMP. GTP + Cytidine <=> GDP + CMP (R00517, EC 2.7.1.48). Catalysed by uridine kinase: Uck, l(2)k01209.
  Cytidine => Uridine. Cytidine + H2O <=> Uridine + Ammonia (R01878, EC 3.5.4.5). Catalysed by cytidine deaminase: 122405893.
  dCMP => dUMP. dCMP + H2O <=> dUMP + Ammonia (R01663, EC 3.5.4.12). Catalysed by dCMP deaminase: 122406691.
  dUMP => dUDP. ATP + dUMP <=> ADP + dUDP (R02098, EC 2.7.4.9). Catalysed by dTMP kinase: 122411978.
  dUMP => Deoxyuridine. dUMP + H2O <=> Deoxyuridine + Orthophosphate (R02102, EC 3.1.3.5, 3.1.3.89). Catalysed by 5'-nucleotidase: Nt5b; 5'-deoxynucleotidase: 122412121; 5'-nucleotidase: 122413969, 122417751.
  Deoxyuridine => dUMP. ATP + Deoxyuridine <=> ADP + dUMP (R02099, EC 2.7.1.145). Catalysed by deoxynucleoside kinase: dnk.
  dCMP => Deoxycytidine. dCMP + H2O <=> Deoxycytidine + Orthophosphate (R01664, EC 3.1.3.5, 3.1.3.89). Catalysed by 5'-nucleotidase: Nt5b; 5'-deoxynucleotidase: 122412121; 5'-nucleotidase: 122413969, 122417751.
  Deoxycytidine => dCMP. ATP + Deoxycytidine <=> ADP + dCMP (R01666, EC 2.7.1.145). Catalysed by deoxynucleoside kinase: dnk.
  dCMP <=> dCDP. ATP + dCMP <=> ADP + dCDP (R01665, EC 2.7.4.14). Catalysed by UMP-CMP kinase: Dak1.
  Deoxycytidine => Deoxyuridine. Deoxycytidine + H2O <=> Deoxyuridine + Ammonia (R02485, EC 3.5.4.5). Catalysed by cytidine deaminase: 122405893.
  dTMP => Thymidine. dTMP + H2O <=> Thymidine + Orthophosphate (R01569, EC 3.1.3.5, 3.1.3.89). Catalysed by 5'-nucleotidase: Nt5b; 5'-deoxynucleotidase: 122412121; 5'-nucleotidase: 122413969, 122417751.
  Thymidine => dTMP. ATP + Thymidine <=> ADP + dTMP (R01567, EC 2.7.1.145). Catalysed by deoxynucleoside kinase: dnk.
  Adenosine <=> AMP. ATP + Adenosine <=> ADP + AMP (R00185, EC 2.7.1.20). Catalysed by adenosine kinase: 122408185, Adk2 (122413072).
  Adenosine <=> Adenine. Adenosine + Orthophosphate <=> Adenine + alpha-D-Ribose 1-phosphate (R01561, EC 2.4.2.1). Catalysed by purine-nucleoside phosphorylase: 122418015.
  Xanthosine 5'-phosphate => Xanthosine. Xanthosine 5'-phosphate + H2O <=> Xanthosine + Orthophosphate (R02719, EC 3.1.3.5). Catalysed by 5'-nucleotidase: Nt5b; 5'-nucleotidase: 122413969, 122417751.
  Xanthosine <=> Xanthine. Xanthosine + Orthophosphate <=> Xanthine + alpha-D-Ribose 1-phosphate (R02297, EC 2.4.2.1). Catalysed by purine-nucleoside phosphorylase: 122418015.
  XTP => Xanthosine 5'-phosphate. XTP + H2O <=> Xanthosine 5'-phosphate + Diphosphate (R02720, EC 3.6.1.66). Catalysed by XTP/dITP diphosphohydrolase: 122418159.
  dIDP <=> dITP. ATP + dIDP <=> ADP + dITP (R03530, EC 2.7.4.6). Catalysed by nucleoside-diphosphate kinase: nmdyn-D6, awd, nmdyn-D7.
  dITP => 2'-Deoxyinosine 5'-phosphate. dITP + H2O <=> 2'-Deoxyinosine 5'-phosphate + Diphosphate (R03531, EC 3.6.1.66). Catalysed by XTP/dITP diphosphohydrolase: 122418159.
  2'-Deoxyinosine 5'-phosphate => Deoxyinosine. 2'-Deoxyinosine 5'-phosphate + H2O <=> Deoxyinosine + Orthophosphate (R12958, EC 3.1.3.5, 3.1.3.89). Catalysed by 5'-nucleotidase: Nt5b; 5'-deoxynucleotidase: 122412121; 5'-nucleotidase: 122413969, 122417751.
  Deoxyinosine <=> Hypoxanthine. Deoxyinosine + Orthophosphate <=> Hypoxanthine + 2-Deoxy-D-ribose 1-phosphate (R02748, EC 2.4.2.1). Catalysed by purine-nucleoside phosphorylase: 122418015.
  IDP <=> ITP. ATP + IDP <=> ADP + ITP (R00722, EC 2.7.4.6). Catalysed by nucleoside-diphosphate kinase: nmdyn-D6, awd, nmdyn-D7.
  IDP => IMP. IDP + H2O <=> IMP + Orthophosphate (R00961, EC 3.6.1.6). Catalysed by ectonucleoside triphosphate diphosphohydrolase 5/6: NTPase, 122417744, 122417996; soluble calcium-activated nucleotidase 1: 122413586.
  dAMP <=> dADP. ATP + dAMP <=> ADP + dADP (R01547, EC 2.7.4.3). Catalysed by adenylate kinase: 122411679, Ak1, Ak2; adenylate kinase: Ak6.
  dAMP => Deoxyadenosine. dAMP + H2O <=> Deoxyadenosine + Orthophosphate (R02088, EC 3.1.3.5, 3.1.3.89). Catalysed by 5'-nucleotidase: Nt5b; 5'-deoxynucleotidase: 122412121; 5'-nucleotidase: 122413969, 122417751.
  Deoxyadenosine => dAMP. ATP + Deoxyadenosine <=> ADP + dAMP (R02089, EC 2.7.1.145). Catalysed by deoxynucleoside kinase: dnk.
  Deoxyadenosine => Deoxyinosine. Deoxyadenosine + H2O <=> Deoxyinosine + Ammonia (R02556, EC 3.5.4.4). Catalysed by adenosine deaminase CECR1: 122417739.
  Deoxyadenosine <=> Adenine. Deoxyadenosine + Orthophosphate <=> Adenine + 2-Deoxy-D-ribose 1-phosphate (R02557, EC 2.4.2.1). Catalysed by purine-nucleoside phosphorylase: 122418015.

Modules complete in this genome:
  Adenine ribonucleotide biosynthesis, IMP => ADP,ATP (M00049)
  Guanine ribonucleotide biosynthesis, IMP => GDP,GTP (M00050)
  Pyrimidine ribonucleotide biosynthesis, UMP => UDP/UTP,CDP/CTP (M00052)
  Deoxyribonucleotide biosynthesis, ADP/GDP/CDP/UDP => dATP/dGTP/dCTP/dUTP (M00053)
  Guanine ribonucleotide degradation, GMP => Urate (M00959)
  Adenine ribonucleotide degradation, AMP => Urate (M00958)
